Pentose and glucuronate interconversions in Pseudomonas putida KT2440
Subsystem of Pseudomonas_SEED_model (SystemsBioinformatics/pub-data), a genome-scale metabolic model of Pseudomonas putida KT2440. It holds 7 reactions and 13 genes.
The model file names no subsystems; reactions are grouped by the subsystem or pathway that their identifiers have in BiGG, VMH, KEGG or MetaCyc, so a group may be only a fragment of its pathway.

reaction | equation | compartment | EC | gene rule | PMID
R_rxn04082_c0: L ribulose 5 phosphate 4 epimerase | L-ribulose-5-phosphate <=> D-Xylulose5-phosphate | cytosol_0 | 5.1.3.4 | PP_1014 | -
R_rxn01292_c0: L Arabinose aldose ketose isomerase | L-Arabinose <=> L-Ribulose | cytosol_0 | 5.3.1.4 | PP_1776 or PP_1277 or PP_4860 or PP_2071 or PP_3568 | -
R_rxn01044_c0: D xylose aldose ketose isomerase | Xylose <=> D-Lyxulose | cytosol_0 | 5.3.1.5 | PP_4701 or PP_1808 | -
R_rxn00213_c0: UTP alpha D glucose 1 phosphate uridylyltransferase | Glucose-1-phosphate + UTP <=> PPi + UDP-glucose | cytosol_0 | 2.7.7.9 | PP_3821 | -
R_rxn00211_c0: UDP glucose NAD plus 6 oxidoreductase | H2O + 2 NAD + UDP-glucose <=> 3 H+ + 2 NADH + UDPglucuronate | cytosol_0 | 1.1.1.22 | PP_2926 | -
R_rxn02321_c0: L ribulose 5 phosphate 3 epimerase | L-ribulose-5-phosphate <=> L-Xylulose 5-phosphate | cytosol_0 | 5.-.-.-, 5.1.3.1, 5.1.3.22 | PP_1165 or PP_1020 | -
R_rxn03885_c0: D mannonate hydro lyase | D-Mannonate => H2O + 2-keto-3-deoxygluconate | cytosol_0 | 4.2.1.8 | PP_2515 | -